One subsystem of AGORA2 Salmonella enterica subsp enterica serovar Enteritidis str CDC 2010K 1444, a genome-scale metabolic model of Salmonella enterica subsp enterica serovar Enteritidis str CDC 2010K 1444, version 2.01: 13 reactions and 13 genes.

1. pyridoxine 5-phosphate synthase, EC 2.6.99.2
   3-Amino-2-oxopropyl phosphate + 1-deoxy-D-xylulose 5-phosphate => 2 H2O + H+ + Pyridoxine 5-phosphate + phosphate  (cytosol)
   Genes: 886716.3.1921.peg

2. Pyridoxine 5-Phosphate Oxidase, EC 1.4.3.5
   O2 + Pyridoxine 5-phosphate => Hydrogen peroxide + Pyridoxal 5-phosphate  (cytosol)
   Genes: 886716.3.2294.peg

3. Pyridoxal 5-Phosphate Phosphatase, EC 3.1.3.74
   H2O + Pyridoxal 5-phosphate => phosphate + Pyridoxal  (cytosol)
   Genes: 886716.3.3466_16.peg or 886716.3.387_16.peg

4. Pyridoxal Kinase, EC 2.7.1.35
   ATP + Pyridoxal => ADP + H+ + Pyridoxal 5-phosphate  (cytosol)
   Genes: 886716.3.1768_11.peg or 886716.3.2292_11.peg

5. pyridoxine 5-phosphate oxidase (anaerboic, EC 1.4.3.5
   NAD+ + Pyridoxine 5-phosphate => H+ + NADH + Pyridoxal 5-phosphate  (cytosol)

6. Erythronate 4-phosphate (4per) dehydrogenase, EC 1.1.1.290
   4-Phospho-D-erythronate + NAD+ <=> H+ + NADH + 2-Oxo-3-hydroxy-4-phosphobutanoate  (cytosol)
   Genes: 886716.3.216_3.peg

7. O-Phospho-4-hydroxy-L-threonine:2-oxoglutarate aminotransferase, EC 2.6.1.52
   L-glutamate + 2-Oxo-3-hydroxy-4-phosphobutanoate <=> 2-Oxoglutarate + O-Phospho-4-hydroxy-L-threonine  (cytosol)
   Genes: 886716.3.3514.peg

8. 4-Hydroxy-L-threonine synthase, EC 4.2.3.1
   H2O + O-Phospho-4-hydroxy-L-threonine => 4-Hydroxy-L-threonine + phosphate  (cytosol)
   Genes: SEEE1444_RS42685

9. NAD-dependent threonine 4-phosphate dehydrogenase, EC 1.1.1.262
   NAD+ + O-Phospho-4-hydroxy-L-threonine <=> 2-Amino-3-oxo-4-phosphonooxybutyrate + H+ + NADH  (cytosol)
   Genes: 886716.3.648_6.peg

10. Pyridoxine biosynthesis glutamine amidotransferase, EC 2.4.2.-
   Glyceraldehyde 3-phosphate + L-glutamine + D-ribulose 5-phosphate(2-) => L-glutamate + 3 H2O + H+ + phosphate + Pyridoxal 5-phosphate  (cytosol)

11. Pyridoxamine Kinase, EC 2.7.1.35
   ATP + Pyridoxamine => ADP + H+ + Pyridoxamine 5-phosphate  (cytosol)
   Genes: SEEE1444_RS34915 or SEEE1444_RS32495

12. Pyridoxamine 5-Phosphate Oxidase, EC 1.4.3.5
   H2O + O2 + Pyridoxamine 5-phosphate => Hydrogen peroxide + Ammonium + Pyridoxal 5-phosphate  (cytosol)
   Genes: SEEE1444_RS34925

13. Pyridoxine Kinase, EC 2.7.1.35
   ATP + Pyridoxine => ADP + H+ + Pyridoxine 5-phosphate  (cytosol)
   Genes: SEEE1444_RS32495 or SEEE1444_RS34915

Subsystem: Vitamin B6 metabolism